# Cardiolipin Biosynthesis CL(8:0/11:0/16:0/i-22:0) (SMP0667620)

Organism: Rattus norvegicus
Category: Metabolite Pathway / Metabolic
Propagated by homology from SMP0226690

## Summary
Cardiolipin (CL) is an important component of the inner mitochondrial membrane where it constitutes about 20% of the total lipid composition. It is essential for the optimal function of numerous enzymes that are involved in mitochondrial energy metabolism (Wikipedia). Cardiolipin biosynthesis occurs mainly in the mitochondria, but there also exists an alternative synthesis route for CDP-diacylglycerol that takes place in the endoplasmic reticulum. This second route may supplement this pathway. All membrane-localized enzymes are coloured dark green in the image. First, dihydroxyacetone phosphate (or glycerone phosphate) from glycolysis is used by the cytosolic enzyme glycerol-3-phosphate dehydrogenase [NAD(+)] to synthesize sn-glycerol 3-phosphate. Second, the mitochondrial outer membrane enzyme glycerol-3-phosphate acyltransferase esterifies an acyl-group to the sn-1 position of sn-glycerol 3-phosphate to form 1-acyl-sn-glycerol 3-phosphate (lysophosphatidic acid or LPA). Third, the enzyme 1-acyl-sn-glycerol-3-phosphate acyltransferase converts LPA into phosphatidic acid (PA or 1,2-diacyl-sn-glycerol 3-phosphate) by esterifying an acyl-group to the sn-2 position of the glycerol backbone. PA is then transferred to the inner mitochondrial membrane to continue cardiolipin synthesis. Fourth, magnesium-dependent phosphatidate cytidylyltransferase catalyzes the conversion of PA into CDP-diacylglycerol. Fifth, CDP-diacylglycerol--glycerol-3-phosphate 3-phosphatidyltransferase synthesizes phosphatidylglycerophosphate (PGP). Sixth, phosphatidylglycerophosphatase and protein-tyrosine phosphatase dephosphorylates PGP to form phosphatidylglycerol (PG). Last, cardiolipin synthase catalyzes the synthesis of cardiolipin by transferring a phosphatidyl group from a second CDP-diacylglycerol to PG. It requires a divalent metal cation cofactor.

## References
PMID 15057822, PMID 22673903, PMID 15489334, PMID 15632090